AGORA2 Campylobacter ureolyticus RIGS 9880: Terpenoid backbone biosynthesis
Organism: Campylobacter ureolyticus RIGS 9880
12 reactions and 6 genes.

1. 1-deoxy-D-xylulose 5-phosphate synthase (DXPS), EC 4.1.3.37
   Glyceraldehyde 3-phosphate + H+ + Pyruvate -> CO2 + 1-deoxy-D-xylulose 5-phosphate  (cytosol)
   Genes: CUREO_RS07270

2. 1-deoxy-D-xylulose reductoisomerase, reversible (DXPRIr), EC 1.1.1.267
   1-deoxy-D-xylulose 5-phosphate + H+ + NADPH <-> 2-C-methyl-D-erythritol 4-phosphate + NADP+  (cytosol)
   Genes: CUREO_RS07075

3. 2-C-methyl-D-erythritol 4-phosphate cytidylyltransferase (MEPCT), EC 2.7.7.60
   2-C-methyl-D-erythritol 4-phosphate + CTP + H+ -> 4-(cytidine 5-diphospho)-2-C-methyl-D-erythritol + Diphosphate  (cytosol)

4. 4-(cytidine 5-diphospho)-2-C-methyl-D-erythritol kinase (CDPMEK), EC 2.7.1.148
   4-(cytidine 5-diphospho)-2-C-methyl-D-erythritol + ATP -> 2-phospho-4-(cytidine 5-diphospho)-2-C-methyl-D-erythritol + ADP + H+  (cytosol)
   Genes: CUREO_RS03010

5. 2-C-methyl-D-erythritol 2,4-cyclodiphosphate synthase (MECDPS), EC 4.6.1.12
   2-phospho-4-(cytidine 5-diphospho)-2-C-methyl-D-erythritol -> 2-C-methyl-D-erythritol 2,4-cyclodiphosphate + CMP  (cytosol)
   Genes: CUREO_RS02845

6. 2C-methyl-D-erythritol 2,4 cyclodiphosphate dehydratase (MECDPDH2), EC 1.17.7.1
   2-C-methyl-D-erythritol 2,4-cyclodiphosphate + NADH -> 1-hydroxy-2-methyl-2-(E)-butenyl 4-diphosphate + H2O + NAD+  (cytosol)
   Genes: CUREO_RS04175

7. 1-hydroxy-2-methyl-2-(E)-butenyl 4-diphosphate reductase (dmpp) (DMPPS), EC 1.17.1.2
   1-hydroxy-2-methyl-2-(E)-butenyl 4-diphosphate + H+ + NADH -> Dimethylallyl diphosphate + H2O + NAD+  (cytosol)
   Genes: CUREO_RS01805

8. 4-hydroxy-3-methylbut-2-enyl diphosphate reductase (NADP), reversible (DMPPS2r), EC 1.17.1.2
   1-hydroxy-2-methyl-2-(E)-butenyl 4-diphosphate + H+ + NADPH <-> Dimethylallyl diphosphate + H2O + NADP+  (cytosol)
   Genes: CUREO_RS01805

9. 1-hydroxy-2-methyl-2-(E)-butenyl 4-diphosphate reductase (ipdp) (IPDPS), EC 1.17.1.2
   1-hydroxy-2-methyl-2-(E)-butenyl 4-diphosphate + H+ + NADH -> H2O + Isopentenyl diphosphate + NAD+  (cytosol)
   Genes: CUREO_RS01805

10. all-trans-Heptaprenyltransferase (HETT), EC 2.5.1.90
   all-trans-Heptaprenyl diphosphate + Isopentenyl diphosphate -> all-trans-Octaprenyl diphosphate + Diphosphate  (cytosol)

11. prenyl transferase (PREN), EC 2.5.1.30
   Farnesyl diphosphate + 4 Isopentenyl diphosphate -> all-trans-Heptaprenyl diphosphate + 4 Diphosphate  (cytosol)

12. isopentenyl-diphosphateNAD(P)+ oxidoreductase (IPDPS2), EC 1.17.1.2
   1-hydroxy-2-methyl-2-(E)-butenyl 4-diphosphate + H+ + NADPH -> H2O + Isopentenyl diphosphate + NADP+  (cytosol)
   Genes: CUREO_RS01805